A KEGG organism pathway
Organism: Burkholderia cepacia ATCC 25416 (Prokaryotes > Bacteria > Betaproteobacteria > Burkholderia)
Genes are placed on KEGG's reference pathway by orthology. The organism may not use every step.

[Genes]
APZ15_26795: peptidase C45 [K19200]
APZ15_28295: class
APZ15_30090: class

The pathway described above: Penicillin and cephalosporin biosynthesis - Burkholderia cepacia ATCC 25416
KEGG pathway bcep00311
Class: Metabolism > Biosynthesis of other secondary metabolites
